Nucleotide interconversion in Clostridium glycolicum ATCC 14880
Subsystem of AGORA2 Clostridium glycolicum ATCC 14880, a genome-scale metabolic model of Clostridium glycolicum ATCC 14880, version 2.01. It holds 55 reactions and 45 genes.

reaction | equation | compartment | EC | gene rule | PMID
ADAD: deoxycytidine kinase | ATP + Deoxycytidine <=> ADP + dCMP + H+ | cytosol | 2.7.1.74 | - | -
CYTK2: Cytidylate Kinase (dCMP) | ATP + dCMP <=> ADP + dCDP | cytosol | 2.7.4.13, 2.7.4.14, 2.7.4.25 | g.207085.CDS.2106 or g.207085.CDS.1622 | -
ADK8: adenylate kinase (dCTP) | AMP + dCTP <=> ADP + dCDP | cytosol | - | 1121315.3.157_17.peg | -
ADK1: Adenylate Kinase | AMP + ATP <=> 2 ADP | cytosol | 2.7.4.3 | 1121315.3.157_17.peg | -
ADK10: adenylate kinase (dTTP) | AMP + dTTP <=> ADP + dTDP | cytosol | - | 1121315.3.157_17.peg | -
ADK3: Adentylate Kinase (GTP) | AMP + GTP <=> ADP + GDP | cytosol | 2.7.4.10, 2.7.4.4 | 1121315.3.157_17.peg | -
ADNK1: Adenosine Kinase | Adenosine + ATP => ADP + AMP + H+ | cytosol | 2.7.1.20, 2.7.1.74 | g.207085.CDS.2824 | -
ADPRDP: ADPribose Diphosphatase | ADPribose + H2O => AMP + 2 H+ + alpha-D-Ribose 5-phosphate | cytosol | 3.6.1.13 | g.207085.CDS.2899 or g.207085.CDS.1815 | -
ADSS: Adenylosuccinate Synthase | L-aspartate + GTP + IMP => N6-(1,2-Dicarboxyethyl)-AMP + GDP + 2 H+ + phosphate | cytosol | 6.3.4.4 | 1121315.3.420.peg | -
BPNT: 3, 5-Bisphosphate Nucleotidase | H2O + adenosine 3,5-bismonophosphate(4-) => AMP + phosphate | cytosol | 3.1.3.7, 3.1.3.97 | - | -
CTPS1: CTP Synthase (NH3) | ATP + Ammonium + UTP => ADP + CTP + 2 H+ + phosphate | cytosol | 6.3.4.2 | (g.207085.CDS.1597 or g.207085.CDS.1256 or g.207085.CDS.1591) or g.207085.CDS.1584 | -
ADK5: adenylate kinase (CTP) | AMP + CTP <=> ADP + CDP | cytosol | - | 1121315.3.157_17.peg | -
CYTK1: Cytidylate Kinase (CMP) | ATP + CMP <=> ADP + CDP | cytosol | 2.7.4.14, 2.7.4.25 | g.207085.CDS.2106 or g.207085.CDS.1622 | -
RNDR3: Ribonucleoside-Diphosphate Reductase (CDP) | CDP + Reduced thioredoxin => dCDP + H2O + Oxidized thioredoxin | cytosol | 1.17.4.1 | unknown gene and g.207085.CDS.1695 and g.207085.CDS.1415 | -
RNTR3: ribonucleoside-triphosphate reductase (CTP) | CTP + Reduced thioredoxin => dCTP + H2O + Oxidized thioredoxin | cytosol | 1.17.4.2 | g.207085.CDS.3063 or g.207085.CDS.425 | -
CYTDK1: ATPcytidine 5-Phosphotransferase | ATP + Cytidine => ADP + CMP + H+ | cytosol | 2.7.1.213, 2.7.1.48 | g.207085.CDS.3199 or g.207085.CDS.3406 | -
CYTDK2: cytidine kinase (GTP) | Cytidine + GTP => CMP + GDP + H+ | cytosol | 2.7.1.213, 2.7.1.48 | g.207085.CDS.3199 or g.207085.CDS.3406 | -
CYTDK3: ITPcytidine 5-phosphotransferase | Cytidine + ITP(3-) => CMP + H+ + IDP(3-) | cytosol | 2.7.4.14 | g.207085.CDS.1622 or g.207085.CDS.2106 | -
CYTDK4: UTPcytidine 5-phosphotransferase | Cytidine + UTP => CMP + H+ + UDP | cytosol | 2.7.1.48 | g.207085.CDS.3199 or g.207085.CDS.3406 | -
DADA: Deoxyadenosine Deaminase | 2-deoxyadenosine + H2O + H+ => Deoxyinosine + Ammonium | cytosol | 3.5.4.4 | g.207085.CDS.1081 | -
DADNK: Deoxyadenosine Kinase | ATP + 2-deoxyadenosine => ADP + dAMP(2-) + H+ | cytosol | 2.7.1.145, 2.7.1.74, 2.7.1.76 | (g.207085.CDS.387 or g.207085.CDS.924) and (g.207085.CDS.924 or g.207085.CDS.387) | -
r0345: ATP:AMP Phosphotransferase Ec:2.7.4.11 | ATP + dAMP(2-) <=> ADP + dADP | cytosol | 2.7.4.11 | g.207085.CDS.3435 | -
ADK7: adenylate kinase (dATP) | AMP + dATP <=> ADP + dADP | cytosol | - | 1121315.3.157_17.peg | -
GK2: guanylate kinase (GMPdATP) | dATP + GMP <=> dADP + GDP | cytosol | 2.7.4.8 | g.207085.CDS.3756 or g.207085.CDS.2535 | -
DURIK1: Deoxyuridine Kinase (ATP:Deoxyuridine) | ATP + Deoxyuridine => ADP + dUMP + H+ | cytosol | 2.7.1.145, 2.7.1.21 | g.207085.CDS.3112 | -
URIDK3: ATP:dUMP Phosphotransferase | ATP + dUMP <=> ADP + dUDP | cytosol | 3.2.1.18 | g.207085.CDS.14 or (g.207085.CDS.3756 or g.207085.CDS.2535) | -
ADK11: adenylate kinase (dUTP) | AMP + dUTP <=> ADP + dUDP | cytosol | - | 1121315.3.157_17.peg | -
DURIPP: Deoxyuridine Phosphorylase | Deoxyuridine + phosphate <=> 2-Deoxy-D-ribose 1-phosphate + uracil | cytosol | 2.4.2.1, 2.4.2.2, 2.4.2.3, 2.4.2.4 | (g.207085.CDS.9 or g.207085.CDS.1144) or (g.207085.CDS.775 or g.207085.CDS.2015) | -
GNNUC: Guanosine ribohydrolase | Guanosine + H2O => Guanine + D-ribose | cytosol | 3.2.2.1 | g.207085.CDS.882 | -
IMPD: IMP Dehydrogenase | H2O + IMP + NAD+ => H+ + NADH + Xanthosine 5-phosphate | cytosol | 1.1.1.205 | 1121315.3.529_19.peg | -
GMPS2: GMP Synthase | ATP + L-glutamine + H2O + Xanthosine 5-phosphate => AMP + L-glutamate + GMP + 2 H+ + Diphosphate | cytosol | 6.3.5.2 | 1121315.3.2939_17.peg or 1121315.3.3824_17.peg or 1121315.3.528_17.peg | -
GK1: Guanylate Kinase (GMP:ATP) | ATP + GMP <=> ADP + GDP | cytosol | 2.7.4.8 | (g.207085.CDS.3756 or g.207085.CDS.2535) or (g.207085.CDS.2535 or g.207085.CDS.3756) | -
INSH: Inosine hydrolase | H2O + Inosine => Hypoxanthine + D-ribose | cytosol | 3.2.2.8 | g.207085.CDS.882 | -
HXAND: hypoxanthine dehydrogenase | H2O + Hypoxanthine + NAD+ => H+ + NADH + Xanthine | cytosol | 1.17.1.4 | g.207085.CDS.667 or g.207085.CDS.1644 or (g.207085.CDS.667 or g.207085.CDS.1922) | -
PUNP7: Purine-Nucleoside Phosphorylase (Xanthosine) | phosphate + xanthosine <=> alpha-D-Ribose 1-phosphate + Xanthine | cytosol | 2.4.2.-, 2.4.2.1 | g.207085.CDS.9 or g.207085.CDS.1144 | -
PUNP1: Purine-Nucleoside Phosphorylase (Adenosine) | Adenosine + phosphate <=> Adenine + alpha-D-Ribose 1-phosphate | cytosol | 2.4.2.1 | g.207085.CDS.1144 or g.207085.CDS.9 | -
ADD: adenine deaminase | Adenine + H2O + H+ => Hypoxanthine + Ammonium | cytosol | 3.5.4.2 | g.207085.CDS.2027 | -
RNDR1: Ribonucleoside-Diphosphate Reductase (ADP) | ADP + Reduced thioredoxin => dADP + H2O + Oxidized thioredoxin | cytosol | 1.17.4.1 | g.207085.CDS.1415 and unknown gene and g.207085.CDS.1695 | -
RNDR2: Ribonucleoside-Diphosphate Reductase (GDP) | GDP + Reduced thioredoxin => dGDP + H2O + Oxidized thioredoxin | cytosol | 1.17.4.1 | g.207085.CDS.1415 and unknown gene and g.207085.CDS.1695 | -
ADK9: adenylate kinase (dGTP) | AMP + dGTP <=> ADP + dGDP | cytosol | - | 1121315.3.157_17.peg | -
DGK1: Deoxyguanylate Kinase (dGMP:ATP) | ATP + dGMP <=> ADP + dGDP | cytosol | 2.7.4.12, 2.7.4.13, 2.7.4.8 | (g.207085.CDS.2535 or g.207085.CDS.3756) or (g.207085.CDS.2535 or g.207085.CDS.3756) | -
RNDR4: Ribonucleoside-Diphosphate Reductase (UDP) | Reduced thioredoxin + UDP => dUDP + H2O + Oxidized thioredoxin | cytosol | 1.17.4.1 | g.207085.CDS.1415 and g.207085.CDS.1695 and unknown gene | -
RNTR1: ribonucleoside-triphosphate reductase (ATP) | ATP + Reduced thioredoxin => dATP + H2O + Oxidized thioredoxin | cytosol | 1.17.4.2 | g.207085.CDS.425 or g.207085.CDS.3063 | -
RNTR2: ribonucleoside-triphosphate reductase (GTP) | GTP + Reduced thioredoxin => dGTP + H2O + Oxidized thioredoxin | cytosol | 1.17.4.2 | g.207085.CDS.425 or g.207085.CDS.3063 | -
NTPTP1: Nucleoside triphosphate tripolyhydrolase | dGTP + H2O => Deoxyguanosine + triphosphate(5-) | cytosol | 3.1.5.1 | g.207085.CDS.2170 or g.207085.CDS.656 or g.207085.CDS.241 | -
r0456: ATP:Deoxyguanosine 5-Phosphotransferase | ATP + Deoxyguanosine => ADP + dGMP + H+ | cytosol | 2.7.1.113 | ((g.207085.CDS.387 or g.207085.CDS.924) and (g.207085.CDS.387 or g.207085.CDS.924)) or (g.207085.CDS.924 or g.207085.CDS.387) | -
ADK2: adenylate kinase (Inorganic triphosphate) | AMP + triphosphate(5-) <=> ADP + Diphosphate | cytosol | 2.7.4.3 | g.207085.CDS.3435 | -
RNTR4: ribonucleoside-triphosphate reductase (UTP) | Reduced thioredoxin + UTP => dUTP + H2O + Oxidized thioredoxin | cytosol | 1.17.4.2 | g.207085.CDS.425 or g.207085.CDS.3063 | -
SADT: Sulfate Adenylyltransferase | ATP + H+ + sulfate => 5-adenylyl sulfate(2-) + Diphosphate | cytosol | 2.7.7.4 | 1121315.3.716_4.peg or 1121315.3.717_13.peg | -
TMDK1: Thymidine Kinase (ATP:Thymidine) | ATP + Thymidine => ADP + dTMP + H+ | cytosol | 2.7.1.145, 2.7.1.21 | g.207085.CDS.3112 | -
DTMPK: DTMP Kinase | ATP + dTMP => ADP + dTDP | cytosol | 2.7.4.12, 2.7.4.13, 2.7.4.9 | - | -
UMPK: UMP Kinase | ATP + UMP <=> ADP + UDP | cytosol | 2.7.4.14, 2.7.4.22, 2.7.4.4 | 1121315.3.peg.3723 | -
UTPATPT: Uridine triphosphate:AMP phosphotransferase | AMP + UTP <=> ADP + UDP | cytosol | 2.7.4.10 | 1121315.3.157_17.peg | -
r1384: Guanosine Aminohydrolase | Guanosine + H2O + H+ <=> Ammonium + xanthosine | cytosol | 3.5.4.15 | g.207085.CDS.760 | -
XTSNH: Xanthosine hydrolase | H2O + xanthosine => D-ribose + Xanthine | cytosol | 3.2.2.8 | g.207085.CDS.882 | -